Generated by homology with MetaCyc database (JunGeng/Microbiota-D3): L-tryptophan biosynthesis
Organism: Ruminococcus sp.
6 reactions and 9 genes.

1. anthranilate synthase (ANTHRANSYN-RXN), EC 4.1.3.27
   chorismate + L-glutamine ⇌ anthranilate + L-glutamate + H+ + pyruvate  (system)
   Genes: YP_007783620.1 or YP_007783622.1 or YP_007785129.1 or YP_007785130.1 or YP_007785131.1

2. anthranilate phosphoribosyl transferase;anthranilate phosphoribosyltransferase (PRTRANS-RXN), EC 2.4.2.18
   N-(5-phosphoribosyl)-anthranilate + diphosphate ⇌ anthranilate + 5-phospho-alpha-D-ribose 1-diphosphate  (system)
   Genes: YP_007783620.1 or YP_007785129.1 or YP_007785130.1

3. phosphoribosylanthranilate isomerase (PRAISOM-RXN), EC 5.3.1.24
   N-(5-phosphoribosyl)-anthranilate → 1-(o-carboxyphenylamino)-1'-deoxyribulose 5'-phosphate  (system)
   Genes: YP_007785127.1 or YP_007785128.1

4. indole-3-glycerol phosphate synthase (IGPSYN-RXN), EC 4.1.1.48
   1-(o-carboxyphenylamino)-1'-deoxyribulose 5'-phosphate + H+ → CO2 + (1S,2R)-1-C-(indol-3-yl)glycerol 3-phosphate + H2O  (system)
   Genes: YP_007785128.1

5. Indole-3-glycerol phosphate lyase;;indoleglycerol phosphate aldolase;indole-3-glycerol phosphate lyase (RXN0-2381), EC 4.1.2.8
   (1S,2R)-1-C-(indol-3-yl)glycerol 3-phosphate ⇌ D-glyceraldehyde 3-phosphate + indole  (system)
   Genes: YP_007785125.1

6. tryptophan synthase;tryptophan synthase beta subunit dimer (RXN0-2382), EC 4.2.1.122
   indole + L-serine → L-tryptophan + H2O  (system)
   Genes: YP_007785126.1